AGORA2 Staphylococcus aureus subsp aureus CIG1213: Biotin metabolism
Organism: Staphylococcus aureus subsp aureus CIG1213
4 reactions and 5 genes.

reaction | equation | compartment | EC | gene rule | PMID
8-amino-7-oxononanoate synthase | L-alanine + H+ + Pimeloyl-CoA <-> 8-Amino-7-oxononanoate + CO2 + CoA | cytosol | 2.3.1.47 | - | -
adenosylmethionine-8-amino-7-oxononanoate transaminase | 8-Amino-7-oxononanoate + S-Adenosyl-L-methionine <-> S-Adenosyl-4-methylthio-2-oxobutanoate + 7,8-Diaminononanoate | cytosol | 2.6.1.62 | 931446.3.258.peg | -
biotin-carboxyl-carrier-protein:carbon-dioxide ligase (ADP-forming) | Holocarboxylase (biotin covalent bound to Lys residue of apoC) + ATP + Bicarbonate -> ADP + Carboxybiotin-carboxyl-carrier protein + H+ + phosphate | cytosol | - | DH37_RS14405 and DH37_RS14070 and unknown gene and DH37_RS14410 | -
Biotin synthase | S-Adenosyl-L-methionine + Dethiobiotin + Sulfur -> Biotin + 5-Deoxyadenosine + H+ + L-methionine | cytosol | 2.8.1.6 | 931446.3.257.peg | -